A KEGG organism pathway
Organism: Pantoea vagans FDAARGOS_160 (Prokaryotes > Bacteria > Enterobacteria > Pantoea)
The steps and any description are KEGG's general ones. This genome's genes are matched to them by orthology.

## Reactions
* epsilon-Caprolactone => 6-Hydroxyhexanoic acid. epsilon-Caprolactone + H2O <=> 6-Hydroxyhexanoic acid (R03751, EC 3.1.1.17). Catalysed by gluconolactonase: AL522_12120.
* 5-Carboxy-2-pentenoyl-CoA => (3S)-3-Hydroxyadipyl-CoA. 5-Carboxy-2-pentenoyl-CoA + H2O <=> (3S)-3-Hydroxyadipyl-CoA (R06942, EC 4.2.1.17). Catalysed by 3-hydroxyacyl-CoA dehydrogenase / enoyl-CoA hydratase / 3-hydroxybutyryl-CoA epimerase: AL522_17765; 3-hydroxyacyl-CoA dehydrogenase / enoyl-CoA hydratase / 3-hydroxybutyryl-CoA epimerase / enoyl-CoA isomerase: AL522_05340.
* (3S)-3-Hydroxyadipyl-CoA => 3-Oxoadipyl-CoA. (3S)-3-Hydroxyadipyl-CoA + NAD+ <=> 3-Oxoadipyl-CoA + NADH + H+ (R06941, EC 1.1.1.35). Catalysed by 3-hydroxyacyl-CoA dehydrogenase / enoyl-CoA hydratase / 3-hydroxybutyryl-CoA epimerase: AL522_17765; 3-hydroxyacyl-CoA dehydrogenase / enoyl-CoA hydratase / 3-hydroxybutyryl-CoA epimerase / enoyl-CoA isomerase: AL522_05340.
* Cyclohexyl isocyanide => N-Cyclohexylformamide. N-Cyclohexylformamide <=> Cyclohexyl isocyanide + H2O (R05771, EC 4.2.1.103). Catalysed by cyclohexyl-isocyanide hydratase: AL522_00945.

The pathway described above: Caprolactam degradation - Pantoea vagans FDAARGOS_160
KEGG pathway pagg00930
Class: Metabolism > Xenobiotics biodegradation and metabolism
